One subsystem of Gut microbiome atlas model msp_0383, a genome-scale metabolic model of Dialister succinatiphilus (metagenomic species pangenome msp_0383): 9 reactions.
The model file names no subsystems; reactions are grouped by the subsystem or pathway that their identifiers have in BiGG, VMH, KEGG or MetaCyc, so a group may be only a fragment of its pathway.

- NAD + L-Malate <-> NADH + CO2 + Pyruvate in the cytosol. (S)-Malate:NADP+ oxidoreductase(oxaloacetate-decarboxylating) (EC 1.1.1.38, 1.1.1.39, 1.1.1.40, 4.1.1.3), no gene assigned.
- H2O + ATP + Pyruvate -> Phosphate + AMP + Phosphoenolpyruvate + H+ in the cytosol. ATP:pyruvate,water phosphotransferase (EC 2.7.9.2), no gene assigned.
- NADP + L-Malate <-> NADPH + CO2 + Pyruvate in the cytosol. (S)-Malate:NADP+ oxidoreductase(oxaloacetate-decarboxylating) (EC 1.1.1.38, 1.1.1.39, 1.1.1.40, 4.1.1.3), no gene assigned.
- NADH + Pyruvate + H+ -> NAD + D-Lactate in the cytosol. (R)-Lactate:NAD+ oxidoreductase (EC 1.1.1.28), no gene assigned.
- Oxaloacetate + H+ -> CO2 + Pyruvate in the cytosol. Oxaloacetate carboxy-lyase (EC 4.1.1.3), no gene assigned.
- O2 + L-Lactate -> H2O + CO2 + Acetate in the cytosol. (S)-Lactate:oxygen 2-oxidoreductase(decarboxylating) (EC 1.13.12.4), no gene assigned.
- H2O + (R)-S-Lactoylglutathione -> GSH + H+ + D-Lactate in the cytosol. S-(2-Hydroxyacyl)glutathione hydrolase (EC 3.1.2.6), no gene assigned.
- (R)-S-Lactoylglutathione -> GSH + 2-Oxopropanal in the cytosol. (R)-S-Lactoylglutathione methylglyoxal-lyase (isomerizing) (EC 4.4.1.5), no gene assigned.
- NADH + H+ + 2-Oxopropanal -> NAD + D-Lactaldehyde in the cytosol. (R)-Lactaldehyde:NAD+ oxidoreductase (EC 1.1.1.78, 1.1.1.79, 1.1.1.21), no gene assigned.

Subsystem: Pyruvate metabolism